One subsystem of Path2Models BMID000000141769, a genome-scale metabolic model of Acetobacter pasteurianus IFO 3283-32: 1 reaction and 1 gene.
The model assigns no subsystems; reactions are grouped by the KEGG pathway of their KEGG reaction, so a group may be only a fragment of its pathway. Arrows are two-way because the pipeline did not curate directions.

- H2O + (2E)-5-methylhexa-2,4-dienoyl-CoA <=> 3-hydroxy-5-methylhex-4-enoyl-CoA in the intracellular. 3-hydroxy-5-methylhex-4-enoyl-CoA hydro-lyase (EC 4.2.1.-, 4.2.1.17), encoded by APA32_22590.

Subsystem: Geraniol degradation